One subsystem of SRR9274874.asm1 (Gibbons-Lab/2021_microbiome_course_data), a genome-scale metabolic model of an organism or community that the file does not name: 139 reactions and 117 genes.
The model file names no subsystems; reactions are grouped by the subsystem or pathway that their identifiers have in BiGG, VMH, KEGG or MetaCyc, so a group may be only a fragment of its pathway.

1. S-Propane-1,2-diol facilitated transport
   (S)-Propane-1,2-diol [extracellular space] <=> (S)-Propane-1,2-diol [cytosol]
   Genes: k141_206_35

2. Lacaldehyde reductase (S-propane-1,2-diol forming), EC 1.1.1.77
   H+ + L-Lactaldehyde + NADH <=> (S)-Propane-1,2-diol + NAD+  (cytosol)
   Genes: k141_372_13

3. 1,3-propanediol dehydrogenase
   3-Hydroxypropanal + H+ + NADPH <=> 1,3-Propanediol + NADP+  (cytosol)
   Genes: k141_239_34

4. 2-dehydro-D-gluconate reductase (NADH)
   2-Dehydro-D-gluconate + H+ + NADH => D-Gluconate + NAD+  (cytosol)
   Genes: k141_496_155

5. 5-keto-D-gluconate 5-reductase
   D-Gluconate + NAD+ <=> 5-Dehydro-D-gluconate + H+ + NADH  (cytosol)
   Genes: k141_575_8

6. 5-dehydro-D-gluconate reductase, EC 1.1.1.69
   5-Dehydro-D-gluconate + H+ + NADPH => D-Gluconate + NADP+  (cytosol)
   Genes: k141_575_8

7. Gluconokinase, EC 2.7.1.12
   ATP + D-Gluconate => 6-Phospho-D-gluconate + ADP + H+  (cytosol)

8. L-idonate 5-dehydrogenase, EC 1.1.1.264, 1.1.1.366
   5-Dehydro-D-gluconate + H+ + NADH <=> L-Idonate + NAD+  (cytosol)

9. 2-dehydro-D-gluconate reductase (NADPH), EC 1.1.1.215
   2-Dehydro-D-gluconate + H+ + NADPH => D-Gluconate + NADP+  (cytosol)
   Genes: k141_496_155

10. N-acetylmuramate 6-phosphate hydrolase, EC 4.2.1.126
   N-acetylmuramate 6-phosphate + H2O => N-Acetyl-D-glucosamine 6-phosphate + D-Lactate  (cytosol)
   Genes: k141_580_92

11. N-acetylglucosamine-6-phosphate deacetylase, EC 3.5.1.25
   N-Acetyl-D-glucosamine 6-phosphate + H2O => Acetate + D-Glucosamine 6-phosphate  (cytosol)
   Genes: k141_414_51 or k141_414_52 or k141_49_30

12. Glucosamine-6-phosphate deaminase, EC 3.5.99.6
   D-Glucosamine 6-phosphate + H2O => D-Fructose 6-phosphate + Ammonium  (cytosol)
   Genes: k141_319_3

13. D-fructose 6-phosphate phosphatase
   D-Fructose 6-phosphate + H2O => D-Fructose + Phosphate  (cytosol)
   Genes: k141_206_27 or k141_453_17

14. Hexokinase (D-fructose:ATP), EC 2.7.1.1, 2.7.1.4
   ATP + D-Fructose => ADP + D-Fructose 6-phosphate + H+  (cytosol)
   Genes: k141_307_183 or k141_416_49 or k141_431_41 or k141_588_11 or k141_605_1

15. Mannose-6-phosphate isomerase, EC 5.3.1.8
   D-Mannose 6-phosphate <=> D-Fructose 6-phosphate  (cytosol)
   Genes: k141_290_2 or k141_40_35 or k141_54_44 or k141_6_35

16. Xylose isomerase, EC 5.3.1.5
   D-Glucose <=> D-Fructose  (cytosol)
   Genes: k141_105_3

17. N-acetylmannosamine 6-phosphate epimerase, EC 5.1.3.9
   N-Acetyl-D-mannosamine 6-phosphate <=> N-Acetyl-D-glucosamine 6-phosphate  (cytosol)

18. N-Acetylneuraminate lyase, EC 4.1.3.3
   N-Acetylneuraminate => N-Acetyl-D-mannosamine + Pyruvate  (cytosol)
   Genes: k141_329_20 or k141_567_7

19. N-acetyl-D-mannosamine kinase, EC 2.7.1.60
   N-Acetyl-D-mannosamine + ATP => N-Acetyl-D-mannosamine 6-phosphate + ADP + H+  (cytosol)
   Genes: k141_204_7 or k141_307_183 or k141_416_49

20. 2-dehydro-3-deoxy-6-phosphogalactonate aldolase, EC 4.1.2.21, 4.1.2.55
   2-Dehydro-3-deoxy-D-galactonate 6-phosphate <=> Glyceraldehyde 3-phosphate + Pyruvate  (cytosol)

21. Tagatose-bisphosphate aldolase, EC 4.1.2.40
   D-Tagatose 1,6-biphosphate <=> Dihydroxyacetone phosphate + Glyceraldehyde 3-phosphate  (cytosol)
   Genes: k141_525_14

22. Alkaline phosphatase, EC 3.1.3.1, 3.1.3.2
   Dihydroxyacetone phosphate + H2O => Dihydroxyacetone + Phosphate  (cytosol)
   Genes: k141_183_83 or k141_201_18 or k141_580_38

23. Dihydroxyacetone phosphotransferase, EC 2.7.1.121
   Dihydroxyacetone + Phosphoenolpyruvate => Dihydroxyacetone phosphate + Pyruvate  (cytosol)
   Genes: k141_304_18

24. L-fuculose 1-phosphate aldolase, EC 4.1.2.17
   L-Fuculose 1-phosphate <=> Dihydroxyacetone phosphate + L-Lactaldehyde  (cytosol)
   Genes: k141_54_52

25. Glycerol-3-phosphate dehydrogenase (NADP), EC 1.1.1.94
   Glycerol 3-phosphate + NADP+ <=> Dihydroxyacetone phosphate + H+ + NADPH  (cytosol)
   Genes: k141_118_13

26. Rhamnulose-1-phosphate aldolase, EC 4.1.2.19
   L-Rhamnulose 1-phosphate <=> Dihydroxyacetone phosphate + L-Lactaldehyde  (cytosol)
   Genes: k141_372_14 or k141_372_17

27. Methylisocitrate lyase, EC 4.1.3.30
   Methylisocitrate <=> Pyruvate + Succinate  (cytosol)

28. 3-oxoacid CoA-transferase (Succinyl-CoA: 3-methylbutanoate)
   3-Methylbutanoic acid + Succinyl-CoA <=> Isovaleryl-CoA + Succinate  (cytosol)
   Genes: k141_183_15

29. 3-Methylbutanoyl-CoA:(acceptor) 2,3-oxidoreductase, EC 1.3.8.4, 1.3.8.7, 1.3.99.10
   FAD + Isovaleryl-CoA <=> 3-Methylbut-2-enoyl-CoA + FADH2  (cytosol)

30. Propanoyl-CoA: succinate CoA-transferase, EC 2.8.3.1
   Propanoyl-CoA + Succinate => Propionate (n-C3:0) + Succinyl-CoA  (cytosol)
   Genes: k141_183_15

31. Acetate-CoA ligase (ADP-forming), EC 6.2.1.13
   ATP + CoA + Propionate (n-C3:0) => ADP + Phosphate + Propanoyl-CoA  (cytosol)
   Genes: k141_372_26

32. 2-methylcitrate synthase, EC 2.3.3.5
   H2O + Oxaloacetate + Propanoyl-CoA => 2-Methylcitrate + CoA + H+  (cytosol)
   Genes: k141_220_50

33. 2-methylcitrate dehydratase, EC 4.2.1.79
   2-Methylcitrate => Cis-2-Methylaconitate + H2O  (cytosol)

34. 2-methylisocitrate dehydratase, EC 4.2.1.99
   Cis-2-Methylaconitate + H2O <=> Methylisocitrate  (cytosol)
   Genes: k141_220_52

35. Phosphate acetyltransferase, EC 2.3.1.222, 2.3.1.8
   Phosphate + Propanoyl-CoA => CoA + Propanoyl phosphate  (cytosol)
   Genes: k141_366_9 or k141_580_53

36. Propionate kinase, EC 2.7.2.15
   ADP + Propanoyl phosphate <=> ATP + Propionate (n-C3:0)  (cytosol)
   Genes: k141_580_52

37. Methylmalonyl-CoA mutase
   Succinyl-CoA => (S)-Methylmalonyl-CoA  (cytosol)
   Genes: k141_321_25

38. Methylmalonyl-CoA decarboxylase, EC 4.1.1.41, 4.1.1.9
   H+ + (S)-Methylmalonyl-CoA => CO2 + Propanoyl-CoA  (cytosol)
   Genes: k141_525_18

39. Methylmalonyl-CoA epimerase, EC 5.1.99.1
   (R)-Methylmalonyl-CoA <=> (S)-Methylmalonyl-CoA  (cytosol)
   Genes: k141_525_19

40. Methylmalonyl-CoA mutase, EC 5.4.99.2
   Succinyl-CoA => (R)-Methylmalonyl-CoA  (cytosol)
   Genes: k141_321_25 or (k141_321_24 and k141_321_25)

41. Alcohol dehydrogenase (glycerol), EC 1.1.1.21, 1.1.1.72
   D-Glyceraldehyde + H+ + NADH <=> Glycerol + NAD+  (cytosol)
   Genes: k141_372_13 or k141_436_37 or k141_485_57 or k141_49_51

42. Alcohol dehydrogenase (butanol), EC 1.1.1.-
   Butanol + NAD+ <=> Butanal + H+ + NADH  (cytosol)
   Genes: k141_372_13

43. Aldehyde dehydrogenase (butanal, NAD)
   Butanal + H2O + NAD+ => Butyrate (n-C4:0) + 2 H+ + NADH  (cytosol)

44. Aldehyde dehydrogenase (propanal, NADP)
   H2O + NADP+ + Propanal => 2 H+ + NADPH + Propionate (n-C3:0)  (cytosol)
   Genes: k141_239_34

45. Altronate hydrolase, EC 4.2.1.7
   D-Altronate => 2-Dehydro-3-deoxy-D-gluconate + H2O  (cytosol)
   Genes: k141_239_76

46. 2-dehydro-3-deoxygluconokinase, EC 2.7.1.178, 2.7.1.45
   2-Dehydro-3-deoxy-D-gluconate + ATP => 2-Dehydro-3-deoxy-D-gluconate 6-phosphate + ADP + H+  (cytosol)
   Genes: k141_239_74

47. L-fucose isomerase, EC 5.3.1.3
   D Arabinose <=> D-Ribulose  (cytosol)
   Genes: k141_239_103

48. L-arabinose isomerase, EC 5.3.1.4, 5.3.1.5
   L-Arabinose <=> L-Ribulose  (cytosol)
   Genes: k141_54_53

49. L-ribulokinase (L-ribulose), EC 2.7.1.16
   ATP + L-Ribulose => ADP + H+ + L-Ribulose 5-phosphate  (cytosol)
   Genes: k141_105_4 or k141_54_54

50. L-ribulose-phosphate 4-epimerase, EC 5.1.3.4
   L-Ribulose 5-phosphate <=> D-Xylulose 5-phosphate  (cytosol)
   Genes: k141_199_5 or k141_54_52

51. 3,5-cyclic-nucleotide phosphodiesterase
   Cyclic diguanosine monophosphate + H2O => 5-Phosphoguanylyl(3->5)guanosine + H+  (cytosol)
   Genes: k141_204_17 or k141_395_10 or k141_402_24 or k141_581_16 or k141_602_14

52. 2,4-dihydroxyhept-2-ene-1,7-dioic acid aldolase, EC 4.1.2.52
   2,4-Dihydroxyhept-2-enedioate => Pyruvate + Succinic semialdehyde  (cytosol)

53. 2,5-diketo-D-gluconate reductase
   2,5-diketo-D-gluconate + H+ + NADPH => 2-Dehydro-L-gulonate + NADP+  (cytosol)

54. 2-Dehydro-L-gulonate reductase to gluconate (NADH)
   2-Dehydro-L-gulonate + H+ + NADH => D-Gluconate + NAD+  (cytosol)
   Genes: k141_496_155

55. 2-Dehydro-L-gulonate reductase to gluconate (NADPH)
   2-Dehydro-L-gulonate + H+ + NADPH => D-Gluconate + NADP+  (cytosol)
   Genes: k141_496_155

56. 2-dehydro-L-gulonate reductase (NADH)
   2-Dehydro-L-gulonate + H+ + NADH => L-Idonate + NAD+  (cytosol)
   Genes: k141_496_155

57. 2-dehydro-L-gulonate reductase (NADPH)
   2-Dehydro-L-gulonate + H+ + NADPH => L-Idonate + NADP+  (cytosol)
   Genes: k141_496_155

58. 2,5-diketo-D-gluconate reductase (NADH)
   2,5-diketo-D-gluconate + H+ + NADH => 5-Dehydro-D-gluconate + NAD+  (cytosol)
   Genes: k141_496_155

59. 2,5-diketo-D-gluconate reductase (NADPH), EC 1.1.1.215
   2,5-diketo-D-gluconate + H+ + NADPH => 5-Dehydro-D-gluconate + NADP+  (cytosol)
   Genes: k141_496_155

60. Deoxyribokinase, EC 2.7.1.15
   ATP + Deoxyribose => 2-Deoxy-D-ribose 5-phosphate + ADP + H+  (cytosol)
   Genes: k141_431_41

61. Deoxyribose-phosphate aldolase, EC 4.1.2.4
   2-Deoxy-D-ribose 5-phosphate => Acetaldehyde + Glyceraldehyde 3-phosphate  (cytosol)
   Genes: k141_50_20

62. Aldehyde dehydrogenase (acetaldehyde, NADP), EC 1.2.1.-, 1.2.1.4, 1.2.1.5
   Acetaldehyde + H2O + NADP+ => Acetate + 2 H+ + NADPH  (cytosol)
   Genes: k141_239_34 or k141_276_25 or k141_289_17

63. D(-)-tartrate dehydratase, EC 4.2.1.81
   D-tartrate => H2O + Oxaloacetate  (cytosol)
   Genes: k141_385_103

64. D-xylonate dehydratase
   D-Xylonate <=> 2-dehydro-3-deoxy-D-arabinonate + H2O  (cytosol)
   Genes: k141_220_59

65. D-fructose 1-phosphate phosphatase
   D-Fructose 1-phosphate + H2O => D-Fructose + Phosphate  (cytosol)
   Genes: k141_206_27 or k141_453_17

66. L-fucose isomerase, EC 5.3.1.3
   L-Fucose <=> L-fuculose  (cytosol)
   Genes: k141_239_103

67. L-fuculokinase, EC 2.7.1.51
   ATP + L-fuculose => ADP + L-Fuculose 1-phosphate + H+  (cytosol)

68. Beta-fructofuranosidase, EC 3.2.1.26
   H2O + Sucrose 6-phosphate => D-Fructose + D-Glucose 6-phosphate  (cytosol)
   Genes: k141_588_13

69. Phosphoglucomutase, EC 5.4.2.2, 5.4.2.5, 5.4.2.8
   D-Glucose 1-phosphate <=> D-Glucose 6-phosphate  (cytosol)
   Genes: k141_118_9 or k141_199_1 or k141_213_10 or k141_217_39 or k141_285_6

70. Glycerol 2-phosphate phosphatase (periplasmic), EC 3.1.3.19
   Glycerol 2-phosphate + H2O => Glycerol + Phosphate  (periplasm)
   Genes: k141_183_83

71. Glycerol-3-phosphatase, EC 3.1.3.2, 3.1.3.21
   Glycerol 3-phosphate + H2O => Glycerol + Phosphate  (cytosol)
   Genes: k141_206_27

72. Galactarate dehydratase, EC 4.2.1.42
   D-Galactarate => 5-Dehydro-4-deoxy-D-glucarate + H2O  (cytosol)
   Genes: k141_206_31 or k141_239_76

73. 5-dehydro-4-deoxyglucarate aldolase, EC 4.1.2.20
   5-Dehydro-4-deoxy-D-glucarate => 2-Hydroxy-3-oxopropanoate + Pyruvate  (cytosol)

74. Hydroxypyruvate isomerase, EC 5.3.1.22
   Hydroxypyruvate <=> 2-Hydroxy-3-oxopropanoate  (cytosol)

75. Galactonate dehydratase, EC 4.2.1.140, 4.2.1.6
   D-Galactonate => 2-Dehydro-3-deoxy-D-galactonate + H2O  (cytosol)

76. 2-dehydro-3-deoxygalactonokinase, EC 2.7.1.178, 2.7.1.58
   2-Dehydro-3-deoxy-D-galactonate + ATP => 2-Dehydro-3-deoxy-D-galactonate 6-phosphate + ADP + H+  (cytosol)

77. Aldose-1-epimerase, EC 5.1.3.3
   Beta D-Galactose => D-Galactose  (periplasm)
   Genes: k141_217_95

78. A-galactosidase (melibiose), EC 3.2.1.22
   H2O + Melibiose => D-Galactose + D-Glucose  (cytosol)
   Genes: k141_167_1 or k141_431_18 or k141_485_24

79. Galactokinase, EC 2.7.1.6
   ATP + D-Galactose <=> ADP + Alpha-D-Galactose 1-phosphate + H+  (cytosol)
   Genes: k141_54_47

80. UDPglucose--hexose-1-phosphate uridylyltransferase, EC 2.7.7.12
   Alpha-D-Galactose 1-phosphate + UDPglucose <=> D-Glucose 1-phosphate + UDPgalactose  (cytosol)

81. Maltodextrin phosphorylase (maltopentaose), EC 2.4.1.1
   Maltopentaose + Phosphate <=> D-Glucose 1-phosphate + Maltotetraose  (cytosol)
   Genes: k141_239_119

82. Maltodextrin phosphorylase (maltohexaose), EC 2.4.1.1
   Maltohexaose + Phosphate <=> D-Glucose 1-phosphate + Maltopentaose  (cytosol)
   Genes: k141_239_119

83. Maltodextrin phosphorylase (maltoheptaose), EC 2.4.1.1
   Maltoheptaose + Phosphate <=> D-Glucose 1-phosphate + Maltohexaose  (cytosol)
   Genes: k141_239_119

84. Amylomaltase (maltohexaose), EC 2.4.1.25
   Maltose + Maltohexaose => D-Glucose + Maltoheptaose  (cytosol)
   Genes: k141_385_17

85. Maltodextrin glucosidase (maltoheptaose), EC 3.2.1.20
   H2O + Maltoheptaose => D-Glucose + Maltohexaose  (cytosol)
   Genes: k141_485_24 or k141_580_46

86. Maltodextrin glucosidase (maltohexaose), EC 3.2.1.20
   H2O + Maltohexaose => D-Glucose + Maltopentaose  (cytosol)
   Genes: k141_485_24 or k141_580_46

87. Amylomaltase (maltopentaose), EC 2.4.1.25
   Maltose + Maltopentaose => D-Glucose + Maltohexaose  (cytosol)
   Genes: k141_385_17

88. Maltooligosyltrehalose synthase (maltohexaose)
   Maltohexaose => Maltotetraosyltrehalose  (cytosol)

89. Maltooligosyltrehalose trehalohydrolase (maltotetraosyltrehalose)
   H2O + Maltotetraosyltrehalose => Maltotetraose + Trehalose  (cytosol)
   Genes: k141_580_46

90. Amylomaltase (maltotetraose), EC 2.4.1.25
   Maltose + Maltotetraose => D-Glucose + Maltopentaose  (cytosol)
   Genes: k141_385_17

91. Maltodextrin glucosidase (maltopentaose), EC 3.2.1.20, 3.2.1.74
   H2O + Maltopentaose => D-Glucose + Maltotetraose  (cytosol)
   Genes: k141_485_24 or k141_580_46

92. Maltodextrin glucosidase (maltotetraose)
   H2O + Maltotetraose => D-Glucose + Maltotriose  (cytosol)
   Genes: k141_485_24 or k141_580_40 or k141_580_46

93. Amylomaltase (maltotriose), EC 2.4.1.25
   Maltose + Maltotriose => D-Glucose + Maltotetraose  (cytosol)
   Genes: k141_385_17

94. Maltodextrin glucosidase (maltotriose), EC 3.2.1.20
   H2O + Maltotriose => D-Glucose + Maltose  (cytosol)
   Genes: k141_433_13 or k141_485_24 or k141_580_40 or k141_580_46

95. Maltose trehalose isomerase, EC 5.4.99.16
   Trehalose <=> Maltose  (cytosol)
   Genes: k141_123_6 or k141_580_40

96. Maltooligosyltrehalose synthase (maltopentaose)
   Maltopentaose => Maltotriosyltrehalose  (cytosol)

97. Maltooligosyltrehalose trehalohydrolase (maltotriosyltrehalose)
   H2O + Maltotriosyltrehalose => Maltotriose + Trehalose  (cytosol)
   Genes: k141_580_46

98. UDPglucose 4-epimerase, EC 5.1.3.2
   UDPglucose <=> UDPgalactose  (cytosol)
   Genes: k141_402_25 or k141_40_25 or k141_40_68 or k141_63_14 or k141_6_48

99. Galactitol-1-phosphate dehydrogenase, EC 1.1.1.251
   Galactitol 1-phosphate + NAD+ <=> H+ + NADH + D-Tagatose 6-phosphate  (cytosol)
   Genes: k141_49_51

100. Phosphofructokinase, EC 2.7.1.11, 2.7.1.144, 2.7.1.56
   ATP + D-Tagatose 6-phosphate => ADP + H+ + D-Tagatose 1,6-biphosphate  (cytosol)
   Genes: k141_220_43 or k141_453_23

101. Glucuronate isomerase (D-galacturonate), EC 5.3.1.12
   D-Galacturonate <=> D-Tagaturonate  (cytosol)
   Genes: k141_98_2

102. Tagaturonate reductase, EC 1.1.1.58
   D-Altronate + NAD+ <=> H+ + NADH + D-Tagaturonate  (cytosol)
   Genes: k141_98_4

103. Hydroxypyruvate reductase (NADH), EC 1.1.1.26, 1.1.1.29, 1.1.1.81
   H+ + Hydroxypyruvate + NADH => (R)-Glycerate + NAD+  (cytosol)
   Genes: k141_199_67 or k141_347_22 or k141_453_28 or k141_496_155

104. Hydroxypyruvate reductase (NADPH), EC 1.1.1.79, 1.1.1.81
   H+ + Hydroxypyruvate + NADPH => (R)-Glycerate + NADP+  (cytosol)
   Genes: k141_453_28 or k141_496_155

105. B-galactosidase, EC 3.2.1.108, 3.2.1.23
   H2O + Lactose => D-Galactose + D-Glucose  (cytosol)
   Genes: k141_307_1 or k141_322_22 or k141_431_22 or k141_605_4

106. B-galactosidase, EC 3.2.1.108, 3.2.1.23
   H2O + Lactose => D-Galactose + D-Glucose  (periplasm)
   Genes: k141_348_58 or k141_408_39 or k141_49_6

107. Lyxose isomerase, EC 5.3.1.-
   L-Lyxose => L-Xylulose  (cytosol)
   Genes: k141_372_16

108. L-xylulokinase, EC 2.7.1.53
   ATP + L-Xylulose => ADP + H+ + L-Xylulose 5-phosphate  (cytosol)

109. L-xylulose 5-phosphate 3-epimerase, EC 5.-.-.-, 5.1.3.22
   L-Xylulose 5-phosphate => L-Ribulose 5-phosphate  (cytosol)

110. Malate decarboxylating oxidoreductase (decarboxylating), EC 1.1.1.83
   D-Malate + NAD+ => CO2 + NADH + Pyruvate  (cytosol)
   Genes: k141_197_59

111. Mannonate oxidoreductase, EC 1.1.1.57
   D-Mannonate + NAD+ <=> D-Fructuronate + H+ + NADH  (cytosol)
   Genes: k141_162_48

112. Glucuronate isomerase (D-glucuronate), EC 5.3.1.12
   D-Glucuronate <=> D-Fructuronate  (cytosol)
   Genes: k141_98_2

113. 1-O-Methyl-Beta-D-glucuronidase
   H2O + 1-O-methyl-Beta-D-glucuronate => D-Glucuronate + Methanol  (cytosol)
   Genes: k141_348_64

114. Alcohol dehydrogenase (methanol), EC 1.1.1.244
   Methanol + NAD+ <=> Formaldehyde + H+ + NADH  (cytosol)
   Genes: k141_372_13

115. D-mannonate hydrolyase, EC 4.2.1.8
   D-Mannonate => 2-Dehydro-3-deoxy-D-gluconate + H2O  (cytosol)
   Genes: k141_276_24 or k141_34_20

116. 2-Oxobutanoate formate lyase, EC 2.3.1.54
   2-Oxobutanoate + CoA => Formate + Propanoyl-CoA  (cytosol)
   Genes: k141_402_21 or k141_49_59 or (k141_49_58 and k141_49_59)

117. Phosphoglycolate phosphatase, EC 3.1.3.18
   2-Phosphoglycolate + H2O => Glycolate + Phosphate  (cytosol)
   Genes: k141_213_10 or k141_297_36 or k141_414_31

118. Phosphomannomutase, EC 5.4.2.8
   D-Mannose 1-phosphate <=> D-Mannose 6-phosphate  (cytosol)
   Genes: k141_199_1 or k141_285_6 or k141_40_35

119. Mannose 6-phosphate phosphatase
   H2O + D-Mannose 6-phosphate => D-Mannose + Phosphate  (cytosol)
   Genes: k141_206_27 or k141_453_17

120. Hexokinase (D-mannose:ATP), EC 2.7.1.1, 2.7.1.7
   ATP + D-Mannose => ADP + H+ + D-Mannose 6-phosphate  (cytosol)
   Genes: k141_416_49 or k141_605_1

121. Phosphopentomutase, EC 5.4.2.2, 5.4.2.7
   Alpha-D-Ribose 1-phosphate <=> Alpha-D-Ribose 5-phosphate  (cytosol)
   Genes: k141_199_1 or k141_285_6

122. Ribose 5-phosphate phosphatase
   H2O + Alpha-D-Ribose 5-phosphate => Phosphate + D-Ribose  (cytosol)
   Genes: k141_206_27 or k141_453_17

123. Ribokinase, EC 2.7.1.15
   ATP + D-Ribose => ADP + H+ + Alpha-D-Ribose 5-phosphate  (cytosol)
   Genes: k141_431_41

124. Ribose 5-phosphate phosphatase
   H2O + Alpha-D-Ribose 5-phosphate => Phosphate + D-Ribose  (periplasm)
   Genes: k141_183_83

125. L-rhamnose isomerase, EC 5.3.1.14
   L-Rhamnose <=> L-Rhamnulose  (cytosol)
   Genes: k141_372_16

126. Rhamnulokinase, EC 2.7.1.5
   ATP + L-Rhamnulose => ADP + H+ + L-Rhamnulose 1-phosphate  (cytosol)
   Genes: k141_372_17

127. Sucrose hydrolyzing enzyme, EC 2.4.1.10, 2.4.1.4, 2.4.1.9, 3.2.1.10, 3.2.1.20, 3.2.1.26, 3.2.1.48
   H2O + Sucrose => D-Fructose + D-Glucose  (cytosol)
   Genes: k141_580_46 or k141_588_13

128. Trehalose-6-phosphate hydrolase, EC 3.2.1.122, 3.2.1.93
   H2O + Alpha,alpha'-Trehalose 6-phosphate => D-Glucose 6-phosphate + D-Glucose  (cytosol)
   Genes: k141_123_6 or k141_580_40

129. Trehalose-phosphatase, EC 3.1.3.12
   H2O + Alpha,alpha'-Trehalose 6-phosphate => Phosphate + Trehalose  (cytosol)
   Genes: k141_580_52

130. UDPglucose pyrophosphohydrolase, EC 3.6.1.45, 3.6.1.8, 3.6.1.9
   H2O + UDPglucose => D-Glucose 1-phosphate + 2 H+ + UMP  (periplasm)
   Genes: k141_204_11

131. Acyl-CoA dehydrogenase (pentanoyl-CoA)
   FAD + Pentanoyl-CoA <=> FADH2 + Pent-2-enoyl-CoA  (cytosol)
   Genes: k141_197_19

132. Xylose isomerase, EC 5.3.1.5
   D-Xylose <=> D-Xylulose  (cytosol)
   Genes: k141_105_3

133. Xylulokinase, EC 2.7.1.17
   ATP + D-Xylulose => ADP + H+ + D-Xylulose 5-phosphate  (cytosol)
   Genes: k141_105_4 or k141_54_54

134. Gamma-glutamyl-gamma aminobutyric acid dehydrogenase, EC 1.2.1.-
   Gamma-glutamyl-gamma-butyraldehyde + H2O + NADP+ <=> Gamma-glutamyl-gamma aminobutyric acid + 2 H+ + NADPH  (cytosol)

135. Gamma-glutamyl-gamma-aminobutyric acid hydrolase, EC 3.5.1.94
   Gamma-glutamyl-gamma aminobutyric acid + H2O => 4-Aminobutanoate + L-Glutamate  (cytosol)
   Genes: k141_431_19

136. Gamma glutamyl putrescine synthase, EC 6.3.1.11
   ATP + L-Glutamate + Putrescine => ADP + Gamma-glutamyl-putrescine + H+ + Phosphate  (cytosol)

137. Gamma glutamyl putrescine oxidase
   Gamma-glutamyl-putrescine + H2O + O2 => Gamma-glutamyl-gamma-butyraldehyde + Hydrogen peroxide + Ammonium  (cytosol)

138. Phenylacetate-CoA ligase, EC 6.2.1.30
   ATP + CoA + Phenylacetic acid => AMP + Phenylacetyl-CoA + Diphosphate  (cytosol)
   Genes: k141_40_3

139. Phenylacetyl-CoA thioesterase
   H2O + Phenylacetyl-CoA => CoA + H+ + Phenylacetic acid  (cytosol)

Subsystem: Alternate Carbon Metabolism